SRR9222289.asm1 (Gibbons-Lab/2021_microbiome_course_data): Glycerolipid metabolism
Organism: an organism or community that the file does not name
3 reactions and 8 genes.
The model file names no subsystems; reactions are grouped by the subsystem or pathway that their identifiers have in BiGG, VMH, KEGG or MetaCyc, so a group may be only a fragment of its pathway.

1. Alcohol dehydrogenase  glycerol  NADP (ALCD19y), EC 1.1.1.2, 1.1.1.21, 1.1.1.372, 1.1.1.72
   D-Glyceraldehyde + H+ + Nicotinamide adenine dinucleotide phosphate - reduced <-> Glycerol + Nicotinamide adenine dinucleotide phosphate  (cytosol)
   Genes: k141_16_30 or k141_175_25 or k141_30_33 or k141_88_9

2. Dihydroxyacetone kinase (DHAK), EC 2.7.1.29
   ATP + Dihydroxyacetone -> ADP + Dihydroxyacetone phosphate + H+  (cytosol)
   Genes: k141_137_227 or k141_137_228

3. D-Glyceraldehyde dehydrogenase (GLYALDDr), EC 1.2.1.3
   D-Glyceraldehyde + H2O + Nicotinamide adenine dinucleotide -> (R)-Glycerate + 2 H+ + Nicotinamide adenine dinucleotide - reduced  (cytosol)
   Genes: k141_104_115 or k141_96_12

Genes: k141_16_30, k141_175_25, k141_30_33, k141_88_9, k141_137_227, k141_137_228, k141_104_115, k141_96_12